Glycolysis / Gluconeogenesis in Desulfurococcus mucosus (strain ATCC 35584 / DSM 2162 / JCM 9187 / O7/1)
Subsystem of Path2Models BMID000000141869, a genome-scale metabolic model of Desulfurococcus mucosus (strain ATCC 35584 / DSM 2162 / JCM 9187 / O7/1). It holds 39 reactions and 56 genes.
The model assigns no subsystems; reactions are grouped by the KEGG pathway of their KEGG reaction, so a group may be only a fragment of its pathway. Arrows are two-way because the pipeline did not curate directions.

1. D-fructose-1,6-bisphosphate D-glyceraldehyde-3-phosphate-lyase (glycerone-phosphate-forming) (MNXR2184_i), EC 4.1.2.13
   D-fructofuranose 1,6-bisphosphate(4-) ⇌ D-glyceraldehyde 3-phosphate + glycerone phosphate  (intracellular)
   Genes: fba [Desmu_0358] or fbp [Desmu_1239] or MetaCyc_GHQE_374_MONOMER

2. D-glyceraldehyde-3-phosphate aldose-ketose-isomerase (MNXR5115_i), EC 5.3.1.1
   glycerone phosphate ⇌ D-glyceraldehyde 3-phosphate  (intracellular)
   Genes: tpiA [Desmu_1238] or MetaCyc_GHQE_1280_MONOMER

3. D-glyceraldehyde-3-phosphate:NAD+ oxidoreductase (phosphorylating) (MNXR2549_i), EC 1.2.1.12, 1.2.1.13, 1.2.1.59
   H(+) + NADH(2-) + 3-phosphonato-D-glyceroyl phosphate(4-) ⇌ D-glyceraldehyde 3-phosphate + NAD(+) + phosphate  (intracellular)
   Genes: DESMU_RS04280 [Desmu_0845] or MetaCyc_GHQE_865_MONOMER

4. D-glyceraldehyde-3-phosphate:NADP+ oxidoreductase (phosphorylating) (MNXR2550_i), EC 1.2.1.13, 1.2.1.59
   H(+) + 3-phosphonato-D-glyceroyl phosphate(4-) + NADPH ⇌ NADP(+) + D-glyceraldehyde 3-phosphate + phosphate  (intracellular)
   Genes: DESMU_RS04280 [Desmu_0845]

5. D-glyceraldehyde-3-phosphate:ferredoxin oxidoreductase (MNXR8399_i), EC 1.2.7.5, 1.2.7.6
   2 H(+) + 3-phospho-D-glycerate + 2 reduced ferredoxin ⇌ 2 oxidized ferredoxin + H2O + D-glyceraldehyde 3-phosphate  (intracellular)
   Genes: DESMU_RS03135 [Desmu_0616] or DESMU_RS00610 [Desmu_0114] or gapN [Desmu_1044] or MetaCyc_GHQE_633_MONOMER

6. D-glyceraldehyde 3-phosphate:NADP+ oxidoreductase (MNXR6972_i), EC 1.2.1.9
   H2O + NADP(+) + D-glyceraldehyde 3-phosphate ⇌ 2 H(+) + 3-phospho-D-glycerate + NADPH  (intracellular)
   Genes: gapN [Desmu_1044] or DESMU_RS00610 [Desmu_0114] or DESMU_RS03135 [Desmu_0616] or MetaCyc_GHQE_1072_MONOMER

7. 2-Phospho-D-glycerate 2,3-phosphomutase (MNXR4195_i), EC 5.4.2.1, 5.4.2.4
   3-phospho-D-glycerate ⇌ 2-phospho-D-glycerate  (intracellular)
   Genes: apgM [Desmu_0745] or MetaCyc_GHQE_763_MONOMER

8. 2-phospho-D-glycerate hydro-lyase (phosphoenolpyruvate-forming) (MNXR1898_i), EC 4.2.1.11
   H2O + phosphoenolpyruvate ⇌ 2-phospho-D-glycerate  (intracellular)
   Genes: eno [Desmu_1040] or MetaCyc_GHQE_1068_MONOMER

9. ATP:3-phospho-D-glycerate 1-phosphotransferase (MNXR4189_i), EC 2.7.2.3
   3-phosphonato-D-glyceroyl phosphate(4-) + ADP ⇌ 3-phospho-D-glycerate + ATP  (intracellular)
   Genes: DESMU_RS04275 [Desmu_0844] or MetaCyc_GHQE_864_MONOMER

10. pyruvate:ferredoxin 2-oxidoreductase (CoA-acetylating) (MNXR56605_i), EC 1.2.7.-, 1.2.7.1
   H(+) + CO(2) + reduced ferredoxin + acetyl-CoA(4-) ⇌ CoA + oxidized ferredoxin + pyruvate  (intracellular)
   Genes: DESMU_RS01710 [Desmu_0329] or DESMU_RS01715 [Desmu_0330] or porA [Desmu_0331] or DESMU_RS01725 [Desmu_0332] or DESMU_RS06050 [Desmu_1189] or DESMU_RS06055 [Desmu_1190] or DESMU_RS06060 [Desmu_1191] or DESMU_RS06065 [Desmu_1192] or lpdA [Desmu_0677] or MetaCyc_GHQE_345_MONOMER or MetaCyc_GHQE_1227_MONOMER or MetaCyc_GHQE_1228_MONOMER or MetaCyc_GHQE_346_MONOMER or MetaCyc_GHQE_347_MONOMER

11. ATP:pyruvate 2-O-phosphotransferase (MNXR4545_i), EC 2.7.1.40
   pyruvate + ATP ⇌ H(+) + ADP + phosphoenolpyruvate  (intracellular)
   Genes: pyk [Desmu_1237] or ppsA [Desmu_0503] or MetaCyc_GHQE_1278_MONOMER

12. GTP:oxaloacetate carboxy-lyase (adding GTP;phosphoenolpyruvate-forming) (MNXR55831_i), EC 4.1.1.32
   H(+) + oxaloacetate + GTP ⇌ CO(2) + GDP(2-) + phosphoenolpyruvate  (intracellular)
   Genes: DESMU_RS00020 [Desmu_0004] or MetaCyc_GHQE_4_MONOMER

13. ITP:oxaloacetate carboxy-lyase (adding ITP; phosphoenolpyruvate-forming) (MNXR57656_i), EC 4.1.1.32, 4.1.1.49
   H(+) + CO(2) + phosphoenolpyruvate + IDP ⇌ ITP(3-) + oxaloacetate  (intracellular)
   Genes: DESMU_RS00020 [Desmu_0004]

14. ATP:oxaloacetate carboxy-lyase (transphosphorylating;phosphoenolpyruvate-forming) (MNXR4383_i), EC 4.1.1.49
   CO(2) + ADP + phosphoenolpyruvate ⇌ ATP + oxaloacetate  (intracellular)
   Genes: DESMU_RS00020 [Desmu_0004]

15. pyruvate:thiamin diphosphate acetaldehydetransferase (decarboxylating) (MNXR59103_i), EC 1.2.4.1, 2.2.1.6, 4.1.1.1
   H(+) + H(+) + pyruvate + Thiamine diphosphate ⇌ CO(2) + 2-Hydroxyethyl-ThPP  (intracellular)
   Genes: lpdA [Desmu_0677] or DESMU_RS01710 [Desmu_0329] or DESMU_RS01715 [Desmu_0330] or porA [Desmu_0331] or DESMU_RS01725 [Desmu_0332] or DESMU_RS06050 [Desmu_1189] or DESMU_RS06055 [Desmu_1190] or DESMU_RS06060 [Desmu_1191] or DESMU_RS06065 [Desmu_1192]

16. R03270 (MNXR59470_i), EC 1.2.4.1
   H(+) + [Dihydrolipoyllysine-residue acetyltransferase] S-acetyldihydrolipoyllysine + Thiamine diphosphate ⇌ 2-Hydroxyethyl-ThPP + Enzyme N6-(lipoyl)lysine  (intracellular)
   Genes: lpdA [Desmu_0677] or DESMU_RS01710 [Desmu_0329] or DESMU_RS01715 [Desmu_0330] or porA [Desmu_0331] or DESMU_RS01725 [Desmu_0332] or DESMU_RS06050 [Desmu_1189] or DESMU_RS06055 [Desmu_1190] or DESMU_RS06060 [Desmu_1191] or DESMU_RS06065 [Desmu_1192]

17. enzyme N6-(dihydrolipoyl)lysine:NAD+ oxidoreductase (MNXR60456_i), EC 1.8.1.4
   H(+) + NADH(2-) + Enzyme N6-(lipoyl)lysine ⇌ dihydrolipoylprotein + NAD(+)  (intracellular)
   Genes: lpdA [Desmu_0677] or DESMU_RS01650 [Desmu_0317] or DESMU_RS01655 [Desmu_0318] or DESMU_RS01660 [Desmu_0319] or DESMU_RS01665 [Desmu_0320] or DESMU_RS01710 [Desmu_0329] or DESMU_RS01715 [Desmu_0330] or porA [Desmu_0331] or DESMU_RS01725 [Desmu_0332] or DESMU_RS06050 [Desmu_1189] or DESMU_RS06055 [Desmu_1190] or DESMU_RS06060 [Desmu_1191] or DESMU_RS06065 [Desmu_1192]

18. acetyl-CoA:enzyme N6-(dihydrolipoyl)lysine S-acetyltransferase (MNXR15075_i), EC 2.3.1.12
   dihydrolipoylprotein + acetyl-CoA(4-) ⇌ CoA + [Dihydrolipoyllysine-residue acetyltransferase] S-acetyldihydrolipoyllysine  (intracellular)
   Genes: lpdA [Desmu_0677] or DESMU_RS01710 [Desmu_0329] or DESMU_RS01715 [Desmu_0330] or porA [Desmu_0331] or DESMU_RS01725 [Desmu_0332] or DESMU_RS06050 [Desmu_1189] or DESMU_RS06055 [Desmu_1190] or DESMU_RS06060 [Desmu_1191] or DESMU_RS06065 [Desmu_1192]

19. ethanol:NAD+ oxidoreductase (MNXR648_i), EC 1.1.1.1, 1.1.1.6, 1.1.1.71, 1.1.1.78
   H(+) + NADH(2-) + acetaldehyde ⇌ ethanol + NAD(+)  (intracellular)
   Genes: DESMU_RS05770 [Desmu_1135]

20. Ethanol:NADP+ oxidoreductase (MNXR649_i), EC 1.1.1.1, 1.1.1.184, 1.1.1.191, 1.1.1.2, 1.1.1.21, 1.1.1.215, 1.1.1.263, 1.1.1.265, 1.1.1.283, 1.1.1.71, 1.1.1.72, 1.1.1.79, 1.1.1.91
   H(+) + NADPH + acetaldehyde ⇌ ethanol + NADP(+)  (intracellular)
   Genes: DESMU_RS05770 [Desmu_1135]

21. ethanol:cytochrome c oxidoreductase (MNXR59803_i), EC 1.1.2.8
   2 H(+) + 2 ferrocytochrome c + acetaldehyde ⇌ 2 ferricytochrome c + ethanol  (intracellular)
   Genes: DESMU_RS05770 [Desmu_1135]

22. ethanol:cytochrome c oxidoreductase (MNXR61040_i), EC 1.1.2.7
   2 H(+) + 2 a reduced cytochrome cL + acetaldehyde ⇌ ethanol + 2 Cytochrome cL  (intracellular)
   Genes: DESMU_RS05770 [Desmu_1135]

23. D-Fructose-1,6-bisphosphate 1-phosphohydrolase (MNXR39683_i), EC 3.1.3.11
   H2O + D-fructofuranose 1,6-bisphosphate(4-) ⇌ beta-D-fructofuranose 6-phosphate(2-) + phosphate  (intracellular)
   Genes: fbp [Desmu_1239] or MetaCyc_GHQE_1281_MONOMER

24. alpha-D-Glucose 6-phosphate ketol-isomerase (MNXR35757_i), EC 5.3.1.9
   beta-D-fructofuranose 6-phosphate(2-) ⇌ alpha-D-glucose 6-phosphate(2-)  (intracellular)
   Genes: DESMU_RS00370 [Desmu_0068]

25. alpha-D-Glucose 1-phosphate 1,6-phosphomutase (MNXR34277_i), EC 5.4.2.10, 5.4.2.2, 5.4.2.5, 5.4.2.6, 5.4.2.8
   alpha-D-glucose 6-phosphate(2-) ⇌ alpha-D-glucose 1-phosphate(2-)  (intracellular)
   Genes: glmM [Desmu_0154] or MetaCyc_GHQE_165_MONOMER or MetaCyc_GHQE_321_MONOMER or MetaCyc_GHQE_329_MONOMER

26. alpha-D-Glucose 6-phosphate ketol-isomerase (MNXR6501_i), EC 5.1.3.15, 5.3.1.9
   alpha-D-glucose 6-phosphate(2-) ⇌ beta-D-glucose 6-phosphate(2-)  (intracellular)
   Genes: DESMU_RS00370 [Desmu_0068]

27. D-glucose-6-phosphate aldose-ketose-isomerase (MNXR31472_i), EC 5.3.1.9
   beta-D-fructofuranose 6-phosphate(2-) ⇌ beta-D-glucose 6-phosphate(2-)  (intracellular)
   Genes: DESMU_RS00370 [Desmu_0068]

28. ATP:beta-D-glucose 6-phosphotransferase (MNXR5673_i), EC 2.7.1.1, 2.7.1.2
   H(+) + beta-D-glucose 6-phosphate(2-) + ADP ⇌ beta-D-glucose + ATP  (intracellular)
   Genes: DESMU_RS03030 [Desmu_0595] or MetaCyc_GHQE_612_MONOMER

29. Polyphosphate:D-glucose 6-phosphotransferase (MNXR14975_i), EC 2.7.1.63
   beta-D-glucose + an oligophosphate ⇌ an oligophosphate + beta-D-glucose 6-phosphate(2-)  (intracellular)
   Genes: DESMU_RS03030 [Desmu_0595]

30. Polyphosphate:D-glucose 6-phosphotransferase (MNXR14977_i), EC 2.7.1.63
   an oligophosphate + alpha-D-glucose ⇌ an oligophosphate + alpha-D-glucose 6-phosphate(2-)  (intracellular)
   Genes: DESMU_RS03030 [Desmu_0595]

31. ATP:alpha-D-glucose 6-phosphotransferase (MNXR14890_i), EC 2.7.1.1, 2.7.1.2
   H(+) + alpha-D-glucose 6-phosphate(2-) + ADP ⇌ ATP + alpha-D-glucose  (intracellular)
   Genes: DESMU_RS03030 [Desmu_0595]

32. alpha-D-Glucose 6-phosphate phosphohydrolase (MNXR14892_i), EC 3.1.3.9
   H2O + alpha-D-glucose 6-phosphate(2-) ⇌ phosphate + alpha-D-glucose  (intracellular)
   Genes: DESMU_RS03030 [Desmu_0595]

33. ADP:D-glucose 6-phosphotransferase (MNXR18584_i), EC 2.7.1.147
   H(+) + AMP + alpha-D-glucose 6-phosphate(2-) ⇌ ADP + alpha-D-glucose  (intracellular)
   Genes: DESMU_RS03030 [Desmu_0595]

34. D-glucose 1-epimerase (MNXR6549_i), EC 5.1.3.3
   beta-D-glucose ⇌ alpha-D-glucose  (intracellular)

35. ADP:D-glucose 6-phosphotransferase (MNXR18585_i), EC 2.7.1.147
   H(+) + AMP + beta-D-glucose 6-phosphate(2-) ⇌ beta-D-glucose + ADP  (intracellular)
   Genes: DESMU_RS03030 [Desmu_0595]

36. ATP:D-fructose-6-phosphate 1-phosphotransferase (MNXR39694_i), EC 2.7.1.11
   H(+) + D-fructofuranose 1,6-bisphosphate(4-) + ADP ⇌ ATP + beta-D-fructofuranose 6-phosphate(2-)  (intracellular)
   Genes: fbp [Desmu_1239] or MetaCyc_GHQE_373_MONOMER

37. ADP:D-fructose-6-phosphate 1-phosphotransferase (MNXR39702_i), EC 2.7.1.146
   H(+) + AMP + D-fructofuranose 1,6-bisphosphate(4-) ⇌ ADP + beta-D-fructofuranose 6-phosphate(2-)  (intracellular)
   Genes: fbp [Desmu_1239]

38. Acetate:CoA ligase (ADP-forming) (MNXR9724_i), EC 6.2.1.13
   CoA + acetate + ATP ⇌ acetyl-CoA(4-) + ADP + phosphate  (intracellular)
   Genes: DESMU_RS00700 [Desmu_0132] or acs [Desmu_0896] or MetaCyc_GHQE_143_MONOMER or MetaCyc_GHQE_418_MONOMER or MetaCyc_GHQE_916_MONOMER

39. Acetate:CoA ligase (AMP-forming) (MNXR453_i), EC 6.2.1.1
   diphosphate(3-) + AMP + acetyl-CoA(4-) ⇌ CoA + acetate + ATP  (intracellular)
   Genes: DESMU_RS00700 [Desmu_0132] or acs [Desmu_0896]